One subsystem of AGORA2 Alistipes onderdonkii DSM 19147, a genome-scale metabolic model of Alistipes onderdonkii DSM 19147, version 2.01: 9 reactions and 9 genes.

1. glutamate racemase, EC 5.1.1.3
   D-Glutamate ⇌ L-glutamate  (cytosol)
   Genes: 1120974.3.457.peg
   MetaNetX MNXR31606

2. Glutamine Synthetase, EC 6.3.1.2
   ATP + L-glutamate + Ammonium → ADP + L-glutamine + proton + hydrogenphosphate  (cytosol)
   Genes: 1120974.3.2518_19.peg
   Rhea 16172; KEGG R00253; MetaNetX MNXR100024

3. glutaminase, EC 1.4.1.13, 1.4.7.1, 3.5.1.2, 3.5.1.38, 4.3.3.6, 6.3.4.2, 6.3.5.2, 6.3.5.4, 6.3.5.5
   L-glutamine + Water → L-glutamate + Ammonium  (cytosol)
   Genes: 1120974.3.430.peg
   Rhea 15892; KEGG R00256; MetaNetX MNXR100030

4. Glutamate Decarboxylase, EC 4.1.1.15
   L-glutamate + proton → 4-Aminobutanoate + Carbon dioxide  (cytosol)
   Genes: g.29550.CDS.847
   Rhea 17788; KEGG R00261; MetaNetX MNXR95942

5. glutamate dehydrogenase (NAD), EC 1.4.1.4
   L-glutamate + Water + Nicotinamide adenine dinucleotide → 2-Oxoglutarate + proton + Nicotinamide adenine dinucleotide - reduced + Ammonium  (cytosol)
   Genes: 1120974.3.1186_6.peg
   MetaNetX MNXR82979

6. glutamate dehydrogenase (NADP), EC 1.4.1.4
   L-glutamate + Water + Nicotinamide adenine dinucleotide phosphate ⇌ 2-Oxoglutarate + proton + Nicotinamide adenine dinucleotide phosphate - reduced + Ammonium  (cytosol)
   Genes: 1120974.3.2457_8.peg
   MetaNetX MNXR82980

7. L-Glutamate:NADP+ oxidoreductase (transaminating), EC 1.4.1.13
   2 L-glutamate + Nicotinamide adenine dinucleotide phosphate ⇌ 2-Oxoglutarate + L-glutamine + proton + Nicotinamide adenine dinucleotide phosphate - reduced  (cytosol)
   Genes: unknown gene and g.29550.CDS.2165
   MetaNetX MNXR31609

8. glutamate synthase (NADH2), EC 1.4.1.13
   2-Oxoglutarate + L-glutamine + proton + Nicotinamide adenine dinucleotide - reduced → 2 L-glutamate + Nicotinamide adenine dinucleotide  (cytosol)
   Genes: 1120974.3.2947_1.peg
   MetaNetX MNXR31608

9. glutamate synthase (NADPH), EC 1.4.1.13
   2-Oxoglutarate + L-glutamine + proton + Nicotinamide adenine dinucleotide phosphate - reduced → 2 L-glutamate + Nicotinamide adenine dinucleotide phosphate  (cytosol)
   Genes: 1120974.3.peg.2947

Genes: 1120974.3.2518_19.peg, g.29550.CDS.847, 1120974.3.1186_6.peg, 1120974.3.2457_8.peg, 1120974.3.430.peg, g.29550.CDS.2165, 1120974.3.457.peg, 1120974.3.2947_1.peg, 1120974.3.peg.2947

Subsystem: Glutamate metabolism